Viral life cycle - HIV-1 - Shewanella sp. MR-7
KEGG pathway shm03250
Organism: Shewanella sp. MR-7 (Prokaryotes > Bacteria > other Gammaproteobacteria > Shewanella)
Derived from the reference map by orthology, which does not show that the pathway is active here.
Only part of this genome's gene assignments is listed here.
Class: Genetic Information Processing > Information processing in viruses

[Genes]
- Shewmr7_0814: peptidyl-prolyl cis-trans isomerase, cyclophilin type [K03767; EC 5.2.1.8]
- Shewmr7_2838: peptidyl-prolyl cis-trans isomerase, cyclophilin type [K03767; EC 5.2.1.8]
